Bacteroides_plebeius_DSM_17135_SEED_model (LuisSoares/MMinte): Valine, leucine and isoleucine degradation
Organism: Phocaeicola plebeius DSM 17135
5 reactions and 3 genes.
The model file names no subsystems; reactions are grouped by the subsystem or pathway that their identifiers have in BiGG, VMH, KEGG or MetaCyc, so a group may be only a fragment of its pathway.

1. L-Isoleucine:2-oxoglutarate aminotransferase (rxn01575_c0), EC 2.6.1.42
   2-Oxoglutarate + L-Isoleucine ⇌ L-Glutamate + 3MOP  (cytosol_0)
   Genes: fig|484018.6.peg.2914

2. L-Valine:2-oxoglutarate aminotransferase (rxn00903_c0), EC 2.6.1.42, 2.6.1.6
   2-Oxoglutarate + L-Valine ⇌ L-Glutamate + 3-Methyl-2-oxobutanoate  (cytosol_0)
   Genes: fig|484018.6.peg.2914

3. L-Leucine:2-oxoglutarate aminotransferase (rxn00806_c0), EC 2.6.1.42, 2.6.1.6, 2.6.1.67
   2-Oxoglutarate + L-Leucine ⇌ L-Glutamate + 4MOP  (cytosol_0)
   Genes: fig|484018.6.peg.2914

4. Methylmalonyl CoA epimerase (rxn01996_c0), EC 5.1.99.1
   L-methylmalonyl-CoA ⇌ D-methylmalonyl-CoA  (cytosol_0)
   Genes: fig|484018.6.peg.2742

5. (2S)-alpha-Leucine 2,3-aminomutase (rxn00807_c0), EC 5.4.3.7
   L-Leucine ⇌ L-beta-Leucine  (cytosol_0)
   Genes: fig|484018.6.peg.1925